# Cardiolipin Biosynthesis CL(20:2(11Z,14Z)/20:5(5Z,8Z,11Z,14Z,17Z)/18:0/20:3(11Z,14Z,17Z)) (SMP0251567, PW253335)

Organism: Homo sapiens
Category: Metabolite Pathway / Metabolic

## Reactions among these elements
1. Dihydroxyacetone phosphate + NADH => Glycerol 3-phosphate + NAD; enzyme: Glycerol-3-phosphate dehydrogenase [NAD(+)], cytoplasmic (GPD1)
2. Eicosadienoyl-CoA + Glycerol 3-phosphate => Coenzyme A + LysoPA(20:2(11Z,14Z)/0:0); enzyme: Glycerol-3-phosphate acyltransferase (GPAM)
3. LysoPA(20:2(11Z,14Z)/0:0) + Eicosapentaenoyl-CoA => Coenzyme A + PA(20:2(11Z,14Z)/20:5(5Z,8Z,11Z,14Z,17Z)); enzyme: 1-Acyl-sn-glycerol-3-phosphate acyltransferase epsilon

## Proteins
Glycerol-3-phosphate dehydrogenase [NAD(+)], cytoplasmic (GPD1, P21695); 1-Acyl-sn-glycerol-3-phosphate acyltransferase epsilon (AGPAT5, Q9NUQ2); Phosphatidate cytidylyltransferase 2 (CDS2, O95674); CDP-diacylglycerol--glycerol-3-phosphate 3-phosphatidyltransferase, mitochondrial (PGS1, Q32NB8); Phosphatidylglycerophosphatase and protein-tyrosine phosphatase 1 (PTPMT1, Q8WUK0); Cardiolipin synthase (CRLS1, Q9UJA2); Glycerol-3-phosphate acyltransferase

## Genes in the diagram
GPAM

## Metabolites
Coenzyme A; Cytidine monophosphate; Cytidine triphosphate; Dihydroxyacetone phosphate; Eicosadienoyl-CoA; Eicosapentaenoyl-CoA; Glycerol 3-phosphate; Hydrogen Ion; LysoPA(20:2(11Z,14Z)/0:0); NAD; NADH; PA(20:2(11Z,14Z)/20:5(5Z,8Z,11Z,14Z,17Z)); PG(16:0/16:0); Phosphate; Pyrophosphate; Water

## Description
Cardiolipin (CL) is an important component of the inner mitochondrial membrane where it constitutes about 20% of the total lipid composition. It is essential for the optimal function of numerous enzymes that are involved in mitochondrial energy metabolism (Wikipedia). Cardiolipin biosynthesis occurs mainly in the mitochondria, but there also exists an alternative synthesis route for CDP-diacylglycerol that takes place in the endoplasmic reticulum. This second route may supplement this pathway. All membrane-localized enzymes are coloured dark green in the image. First, dihydroxyacetone phosphate (or glycerone phosphate) from glycolysis is used by the cytosolic enzyme glycerol-3-phosphate dehydrogenase [NAD(+)] to synthesize sn-glycerol 3-phosphate. Second, the mitochondrial outer membrane enzyme glycerol-3-phosphate acyltransferase esterifies an acyl-group to the sn-1 position of sn-glycerol 3-phosphate to form 1-acyl-sn-glycerol 3-phosphate (lysophosphatidic acid or LPA). Third, the enzyme 1-acyl-sn-glycerol-3-phosphate acyltransferase converts LPA into phosphatidic acid (PA or 1,2-diacyl-sn-glycerol 3-phosphate) by esterifying an acyl-group to the sn-2 position of the glycerol backbone. PA is then transferred to the inner mitochondrial membrane to continue cardiolipin synthesis. Fourth, magnesium-dependent phosphatidate cytidylyltransferase catalyzes the conversion of PA into CDP-diacylglycerol. Fifth, CDP-diacylglycerol--glycerol-3-phosphate 3-phosphatidyltransferase synthesizes phosphatidylglycerophosphate (PGP). Sixth, phosphatidylglycerophosphatase and protein-tyrosine phosphatase dephosphorylates PGP to form phosphatidylglycerol (PG). Last, cardiolipin synthase catalyzes the synthesis of cardiolipin by transferring a phosphatidyl group from a second CDP-diacylglycerol to PG. It requires a divalent metal cation cofactor.

## References
PMID 16678169, PMID 21173190, PMID 22409430, PMID 16460752, PMID 24549054, PMID 7772607, PMID 14702039, PMID 17974005